m9-EX_glc_e:7.44Context_Model (extrevaro/e-merlin): Sulfur metabolism
Organism: Pseudomonas putida KT2440
6 reactions and 8 genes.
The model file names no subsystems; reactions are grouped by the subsystem or pathway that their identifiers have in BiGG, VMH, KEGG or MetaCyc, so a group may be only a fragment of its pathway.

1. Adenosine 5'-phosphosulfate reductase;, EC 1.8.4.10
   Adenosine 5'-phosphosulfate + Reduced thioredoxin → AMP C10H12N5O7P + 2 H+ + Sulfite + Oxidized thioredoxin  (cytosol)
   Genes: (PP_0510 and PP_2328) or (PP_2328 and PP_5069) or (PP_2328 and PP_5215)

2. Adenosine 5  phosphosulfate reductase
   Adenosine 5'-phosphosulfate + Glutaredoxin (reduced) → AMP C10H12N5O7P + 2 H+ + Glutaredoxin (oxidized) + Sulfite  (cytosol)
   Genes: (PP_2328 and PP_2958) or (PP_2328 and PP_5054)

3. FMNH2 dependent monooxygenase  pentanesulfonate
   Reduced FMN + O2 + Pentanesulfonate → FMN C17H19N4O9P + H+ + H2O + Sulfite + Pentanal  (cytosol)
   Genes: PP_0238

4. FMNH2 dependent dimethylsulfone monooxygenase
   2 Reduced FMN + Dimethyl sulfone + 2 O2 → 2 FMN C17H19N4O9P + Formaldehyde + H+ + 2 H2O + Methanesulfonate  (cytosol)
   Genes: PP_2765

5. FMNH2 dependent monooxygenase
   Reduced FMN + O2 + Taurine C2H7NO3S → Aminoacetaldehyde + FMN C17H19N4O9P + H+ + H2O + Sulfite  (cytosol)
   Genes: PP_0238

6. Aminoacetaldehyde oxidation
   Aminoacetaldehyde + H2O + NAD+ → Glycine + 2 H+ + NADH  (cytosol)

Genes: PP_0510, PP_2328, PP_5069, PP_5215, PP_2958, PP_5054, PP_0238, PP_2765